# O-Antigen nucleotide sugar biosynthesis - Aquimarina sp. AD10
KEGG pathway aqd00541
Organism: Aquimarina sp. AD10 (Prokaryotes > Bacteria > Bacteroidota > Aquimarina)
Genes are placed on KEGG's reference pathway by orthology. The organism may not use every step.
Only part of this genome's gene assignments is listed here.
Class: Metabolism > Glycan biosynthesis and metabolism

## dTDP-L-Rha biosynthesis, Glc-1P => dTDP-L-Rha (module M00793, complete in this genome)
1. D-Glucose 1-phosphate => dTDP-glucose. dTTP + D-Glucose 1-phosphate <=> Diphosphate + dTDP-glucose (R02328, EC 2.7.7.24). Catalysed by glucose-1-phosphate thymidylyltransferase: rfbA (D1816_16250).
2. dTDP-glucose => dTDP-4-oxo-6-deoxy-D-glucose. Reaction R06513.
3. dTDP-4-oxo-6-deoxy-D-glucose <=> dTDP-4-dehydro-beta-L-rhamnose (R06514, EC 5.1.3.13). Catalysed by dTDP-4-dehydrorhamnose 3,5-epimerase: rfbC (D1816_16245).
4. dTDP-4-dehydro-beta-L-rhamnose => dTDP-L-rhamnose. dTDP-L-rhamnose + NADP+ <=> dTDP-4-dehydro-beta-L-rhamnose + NADPH + H+ (R02777, EC 1.1.1.133). Catalysed by dTDP-4-dehydrorhamnose reductase: rfbD (D1816_16240).

## UDP-GalNAcA biosynthesis, UDP-GlcNAc => UDP-GalNAcA (module M01036, partly present)
1. UDP-N-acetyl-alpha-D-glucosamine => UDP-N-acetyl-2-amino-2-deoxy-D-glucuronate. Reaction R00421.
2. UDP-N-acetyl-2-amino-2-deoxy-D-glucuronate <=> UDP-N-acetyl-D-galactosaminuronic acid (R08706, EC 5.1.3.45). Catalysed by UDP-N-acetylglucosamine/UDP-N-acetyl-alpha-D-glucosaminouronate 4-epimerase: D1816_06160.
3. From the substrate of step 1: UDP-N-acetyl-alpha-D-glucosamine <=> UDP-N-acetyl-D-galactosamine (R00418, EC 5.1.3.7). Catalysed by UDP-N-acetylglucosamine/UDP-N-acetyl-alpha-D-glucosaminouronate 4-epimerase: D1816_06160.
4. UDP-N-acetyl-D-galactosamine => UDP-N-acetyl-D-galactosaminuronic acid. Reaction R06894.

## Modules complete in this genome
* dTDP-L-Rha biosynthesis, Glc-1P => dTDP-L-Rha (M00793)
